Gut microbiome atlas model msp_0032: Nitrogen metabolism
Organism: Alistipes onderdonkii (metagenomic species pangenome msp_0032)
4 reactions.
The model file names no subsystems; reactions are grouped by the subsystem or pathway that their identifiers have in BiGG, VMH, KEGG or MetaCyc, so a group may be only a fragment of its pathway.

- H+ + H2CO3 <=> H2O + CO2 in the cytosol. Carbonic acid hydro-lyase (EC 4.2.1.1), no gene assigned.
- NADH + 2 H+ + Hydroxylamine => H2O + NAD + NH3 in the cytosol. Ammonia:(acceptor) oxidoreductase (EC 1.7.1.10, 1.7.99.1), no gene assigned.
- ADP + Carbamoylphosphate => ATP + H+ + Carbamate in the cytosol. ATP:carbamate phosphotransferase (EC 2.7.2.2), no gene assigned.
- O2 + FMNH2 + Ethylnitronate => H2O + FMN + Acetaldehyde + Nitrite in the cytosol. ethylnitronate:oxygen 2-oxidoreductase (nitrite-forming) (EC 1.13.12.16), no gene assigned.